Lactobacillus parabuchneri strain DSM 15352 (Tjmoutinho/Lactobacillus): Terpenoid backbone biosynthesis
Organism: Lentilactobacillus parabuchneri
10 reactions and 9 genes.
The model file names no subsystems; reactions are grouped by the subsystem or pathway that their identifiers have in BiGG, VMH, KEGG or MetaCyc, so a group may be only a fragment of its pathway.

1. ATP:4-(Cytidine 5'-diphospho)-2-C-methyl-D-erythritol 2-phosphotransferase (rxn03908_c), EC 2.7.1.148
   ATP + 4--cytidine5-diphospho-2-C-methyl-D-erythritol <=> ADP + H+ + 2-phospho-4--cytidine5-diphospho-2-C-methyl-D-erythritol  (cytosol)
   Genes: 152331_._3_._peg_._2312

2. ATP:(R)-mevalonate 5-phosphotransferase (rxn01607_c), EC 2.7.1.36
   ATP + Mevalonic acid <=> ADP + H+ + 5-phosphomevalonate  (cytosol)
   Genes: 152331_._3_._peg_._501 or 152331_._3_._peg_._2162

3. ATP:(R)-5-phosphomevalonate phosphotransferase (rxn02322_c), EC 2.7.4.2
   ATP + H+ + 5-phosphomevalonate <=> ADP + 5-diphosphomevalonate  (cytosol)
   Genes: 152331_._3_._peg_._503

4. ATP:(R)-5-diphosphomevalonate carboxy-lyase (adding ATP; isopentenyl-diphosphate-forming) (rxn00829_c), EC 4.1.1.33
   ATP + 5-diphosphomevalonate => ADP + Phosphate + CO2 + Isopentenyldiphosphate  (cytosol)
   Genes: 152331_._3_._peg_._502

5. Isopentenyl-diphosphate delta3-delta2-isomerase (rxn00830_c), EC 5.3.3.2
   Isopentenyldiphosphate <=> DMAPP  (cytosol)
   Genes: 152331_._3_._peg_._504

6. Dimethylallyl-diphosphate:isopentenyl-diphosphate (rxn01213_c), EC 2.5.1.1
   Isopentenyldiphosphate + DMAPP => PPi + H+ + Geranyldiphosphate  (cytosol)
   Genes: 152331_._3_._peg_._426

7. Geranyl-diphosphate:isopentenyl-diphosphate geranyltrans-transferase (rxn01466_c), EC 2.5.1.10
   Isopentenyldiphosphate + Geranyldiphosphate => PPi + H+ + Farnesyldiphosphate  (cytosol)
   Genes: 152331_._3_._peg_._426 or 152331_._3_._peg_._426

8. Undecaprenyl diphosphate synthase (rxn09345_c), EC 2.5.1.31
   8 Isopentenyldiphosphate + Farnesyldiphosphate <=> 8 PPi + 8 H+ + Bactoprenyl diphosphate  (cytosol)
   Genes: 152331_._3_._peg_._595

9. (2E,6E)-farnesyl-diphosphate:isopentenyl-diphosphate farnesyltranstransferase (adding 3 isopentenyl units) (rxn13477_c), EC 2.5.1.83
   3 Isopentenyldiphosphate + Farnesyldiphosphate => 3 PPi + 3 H+ + all-trans-Hexaprenyl diphosphate  (cytosol)

10. (R)-Mevalonate:NAD+ oxidoreductase (CoA-acetylating) (rxn01500_c), EC 1.1.1.88
   2 NAD + CoA + Mevalonic acid <=> 2 NADH + 2 H+ + HMG-CoA  (cytosol)
   Genes: 152331_._3_._peg_._2321